One subsystem of Lactobacillus plantarum strain RI-265 (Tjmoutinho/Lactobacillus), a genome-scale metabolic model of Lactiplantibacillus plantarum: 4 reactions and 3 genes.
The model file names no subsystems; reactions are grouped by the subsystem or pathway that their identifiers have in BiGG, VMH, KEGG or MetaCyc, so a group may be only a fragment of its pathway.

1. beta-D-Galactosyl-1,4-beta-D-glucosylceramide galactohydrolase, EC 3.2.1.23
   H2O + LacCer <=> Galactose + Glucocerebroside  (cytosol)
   Genes: 1590_._622_._peg_._2346

2. beta-D-Galactosyl-1,4-beta-D-glucosylceramide galactohydrolase, EC 3.2.1.23
   H2O + LacCer <=> beta D-Galactose + Glucocerebroside  (cytosol)
   Genes: 1590_._622_._peg_._2346

3. Sphingomyelin cholinephosphohydrolase, EC 3.1.4.12
   H2O + Sphingomyelin <=> H+ + Ceramide + Phosphocholine  (cytosol)
   Genes: 1590_._622_._peg_._1214

4. CDPcholine:sphingosine cholinephosphotransferase, EC 2.7.8.10
   CDPcholine + Sphingoid <=> CMP + H+ + Sphingosyl-phosphocholine  (cytosol)
   Genes: 1590_._622_._peg_._745

Subsystem: Sphingolipid metabolism